Pathway: Metabolic pathways - Cryptosporidium hominis (part 2 of 2)
KEGG pathway cho01100
Organism: Cryptosporidium hominis (Eukaryotes > Protists > Alveolates > Apicomplexans)
Projected from a reference pathway through KEGG orthologs, so not all of it need apply to this organism.

Further reactions:
Choline phosphate <=> CDP-choline. CTP + Choline phosphate <=> Diphosphate + CDP-choline (R01890, EC 2.7.7.15). Catalysed by choline-phosphate cytidylyltransferase: Chro.80135.
D-Glucuronate 1-phosphate <=> UDP-glucuronate. UTP + D-Glucuronate 1-phosphate <=> Diphosphate + UDP-glucuronate (R01381, EC 2.7.7.64). Catalysed by UDP-sugar pyrophosphorylase: Chro.70213.
beta-L-Arabinose 1-phosphate <=> UDP-L-arabinose. UTP + beta-L-Arabinose 1-phosphate <=> Diphosphate + UDP-L-arabinose (R03077, EC 2.7.7.64). Catalysed by UDP-sugar pyrophosphorylase: Chro.70213.
Hexadecanoic acid <=> Palmitoyl-CoA. ATP + Hexadecanoic acid + CoA <=> AMP + Palmitoyl-CoA + Diphosphate (R01280, EC 6.2.1.3). Catalysed by long-chain-fatty-acid---CoA ligase: Chro.30084, Chro.40386, Chro.50052.
(Glc)3 (GlcNAc)2 (Man)9 (PP-Dol)1 + Protein asparagine <=> Dolichyl diphosphate + (Glc)3 (GlcNAc)2 (Man)9 (Asn)1. Protein asparagine + G00008 <=> Dolichyl diphosphate + G00009 (R05976, EC 2.4.99.18). Catalysed by dolichyl-diphosphooligosaccharide---protein glycosyltransferase: Chro.60239; dolichyl-diphosphooligosaccharide---protein glycosyltransferase subunit 1 (ribophorin I): Chro.60585; dolichyl-diphosphooligosaccharide---protein glycosyltransferase subunit 2 (ribophorin II): Chro.70567; dolichyl-diphosphooligosaccharide---protein glycosyltransferase subunit DAD1/OST2: Chro.50149; dolichyl-diphosphooligosaccharide---protein glycosyltransferase subunit DDOST/WBP1: Chro.20179.
Malonyl-[acyl-carrier protein] + Hexadecanoyl-[acp] <=> 3-Oxostearoyl-[acp]. Hexadecanoyl-[acp] + Malonyl-[acyl-carrier protein] <=> 3-Oxostearoyl-[acp] + Acyl-carrier protein + CO2 (R07762, EC 2.3.1.199). Catalysed by elongation of very long chain fatty acids protein 6: Chro.80534.
Palmitoyl-CoA + Retinol <=> CoA + Retinyl palmitate (R02367, EC 2.3.1.76). Catalysed by diacylglycerol O-acyltransferase 1: Chro.20121.
Links Retinol and Retinyl ester. Acyl-CoA + Retinol <=> CoA + Retinyl ester (R02366, EC 2.3.1.76). Catalysed by diacylglycerol O-acyltransferase 1: Chro.20121.
11-cis-Retinol <=> 11-cis-Retinyl palmitate. Palmitoyl-CoA + 11-cis-Retinol <=> CoA + 11-cis-Retinyl palmitate (R08381, EC 2.3.1.76). Catalysed by diacylglycerol O-acyltransferase 1: Chro.20121.
CoA <=> Acyl-carrier protein. CoA + Apo-[acyl-carrier protein] <=> Adenosine 3',5'-bisphosphate + Acyl-carrier protein (R01625, EC 2.7.8.-). Catalysed by 4'-phosphopantetheinyl transferase: Chro.80544.
Malonyl-CoA <=> Very-long-chain 3-oxoacyl-CoA. Very-long-chain acyl-CoA + Malonyl-CoA <=> Very-long-chain 3-oxoacyl-CoA + CO2 + CoA (R10825, EC 2.3.1.199). Catalysed by elongation of very long chain fatty acids protein 6: Chro.80534.
Carnosine <=> beta-Alanyl-N(pi)-methyl-L-histidine. S-Adenosyl-L-methionine + Carnosine <=> S-Adenosyl-L-homocysteine + beta-Alanyl-N(pi)-methyl-L-histidine (R02144, EC 2.1.1.22). Catalysed by carnosine N-methyltransferase: Chro.40162.
Acetate <=> Acetyl adenylate. ATP + Acetate <=> Diphosphate + Acetyl adenylate (R00316, EC 6.2.1.1). Catalysed by acetyl-CoA synthetase: Chro.10418.
Acetyl adenylate <=> Acetyl-CoA. Acetyl adenylate + CoA <=> AMP + Acetyl-CoA (R00236, EC 6.2.1.1). Catalysed by acetyl-CoA synthetase: Chro.10418.
L-Cysteine + [Enzyme]-cysteine <=> [Enzyme]-S-sulfanylcysteine. [Enzyme]-cysteine + L-Cysteine <=> [Enzyme]-S-sulfanylcysteine + L-Alanine (R07460, EC 2.8.1.7). Catalysed by cysteine desulfurase: Chro.40346.
Phosphoenolpyruvate <=> Pyruvate. Nucleoside triphosphate + Pyruvate <=> NDP + Phosphoenolpyruvate (R02320, EC 2.7.1.40). Catalysed by pyruvate kinase: Chro.10234.
(9Z,12Z,15Z)-Octadecatrienoic acid <=> Phosphatidylcholine. Phosphatidylcholine + H2O <=> 1-Acyl-sn-glycero-3-phosphocholine + (9Z,12Z,15Z)-Octadecatrienoic acid (R07859, EC 3.1.1.4). Catalysed by TAG lipase / steryl ester hydrolase / phospholipase A2 / LPA acyltransferase: Chro.20432.
D-Fructose 6-phosphate <=> D-Fructose 1,6-bisphosphate. Diphosphate + D-Fructose 6-phosphate <=> Orthophosphate + D-Fructose 1,6-bisphosphate (R00764, EC 2.7.1.90). Catalysed by diphosphate-dependent phosphofructokinase: Chro.30172.
GMP <=> GDP. GDP + H2O <=> GMP + Orthophosphate (R00328, EC 3.6.1.6). Catalysed by soluble calcium-activated nucleotidase 1: Chro.60194.
GDP <=> GTP. GTP + Pyruvate <=> GDP + Phosphoenolpyruvate (R00430, EC 2.7.1.40). Catalysed by pyruvate kinase: Chro.10234.
3',5'-Cyclic GMP <=> GMP. 3',5'-Cyclic GMP + H2O <=> GMP (R01234, EC 3.1.4.17). Catalysed by 3',5'-cyclic-nucleotide phosphodiesterase: Chro.30269.
Xanthosine 5'-phosphate <=> Xanthosine. Xanthosine 5'-phosphate + H2O <=> Xanthosine + Orthophosphate (R02719, EC 3.1.3.5). Catalysed by 5'-nucleotidase: Chro.50026.
Deoxyguanosine <=> dGMP. dGMP + H2O <=> Deoxyguanosine + Orthophosphate (R01968, EC 3.1.3.5). Catalysed by 5'-nucleotidase: Chro.50026.
Dihydrofolate <=> Folate. Dihydrofolate + NAD+ <=> Folate + NADH + H+ (R02235, EC 1.5.1.3). Catalysed by dihydrofolate reductase / thymidylate synthase: Chro.40506.
Folate <=> Tetrahydrofolate. Tetrahydrofolate + 2 NAD+ <=> Folate + 2 NADH + 2 H+ (R00937, EC 1.5.1.3). Catalysed by dihydrofolate reductase / thymidylate synthase: Chro.40506.
Folate <=> Tetrahydrofolate. Tetrahydrofolate + 2 NADP+ <=> Folate + 2 NADPH + 2 H+ (R00940, EC 1.5.1.3). Catalysed by dihydrofolate reductase / thymidylate synthase: Chro.40506.
Dihydrofolate <=> Folate. Dihydrofolate + NADP+ <=> Folate + NADPH + H+ (R02236, EC 1.5.1.3). Catalysed by dihydrofolate reductase / thymidylate synthase: Chro.40506.
3',5'-Cyclic AMP <=> AMP. 3',5'-Cyclic AMP + H2O <=> AMP (R00191, EC 3.1.4.17, 3.1.4.53). Catalysed by 3',5'-cyclic-nucleotide phosphodiesterase: Chro.30269; cAMP-specific phosphodiesterase 4: Chro.60462.
dATP <=> dADP. dATP + Pyruvate <=> dADP + Phosphoenolpyruvate (R01138, EC 2.7.1.40). Catalysed by pyruvate kinase: Chro.10234.
dADP <=> dAMP. ATP + dAMP <=> ADP + dADP (R01547, EC 2.7.4.3). Catalysed by adenylate kinase: Chro.50037; adenylate kinase: Chro.30373.
dAMP <=> Deoxyadenosine. dAMP + H2O <=> Deoxyadenosine + Orthophosphate (R02088, EC 3.1.3.5). Catalysed by 5'-nucleotidase: Chro.50026.
Dimethylallyl diphosphate <=> tRNA containing 6-isopentenyladenosine. Dimethylallyl diphosphate + tRNA adenine <=> Diphosphate + tRNA containing 6-isopentenyladenosine (R01122, EC 2.5.1.75). Catalysed by tRNA dimethylallyltransferase: Chro.60293.
D-Fructose <=> D-Fructose 6-phosphate. ATP + D-Fructose <=> ADP + D-Fructose 6-phosphate (R00760, EC 2.7.1.1). Catalysed by hexokinase: Chro.60435.
D-Fructose 1-phosphate <=> Glycerone phosphate. D-Fructose 1-phosphate <=> Glycerone phosphate + D-Glyceraldehyde (R02568, EC 4.1.2.13). Catalysed by fructose-bisphosphate aldolase, class I: Chro.10335.
beta-D-Glucose <=> beta-D-Glucose 6-phosphate. ATP + beta-D-Glucose <=> ADP + beta-D-Glucose 6-phosphate (R01600, EC 2.7.1.1). Catalysed by hexokinase: Chro.60435.
CMP <=> Cytidine. CMP + H2O <=> Cytidine + Orthophosphate (R00511, EC 3.1.3.5). Catalysed by 5'-nucleotidase: Chro.50026.
CMP <=> Cytidine. ATP + Cytidine <=> ADP + CMP (R00513, EC 2.7.1.48). Catalysed by uridine kinase: Chro.80328.
CMP <=> Cytidine. UTP + Cytidine <=> UDP + CMP (R00516). Catalysed by uridine kinase: Chro.80328.
CMP <=> Cytidine. GTP + Cytidine <=> GDP + CMP (R00517, EC 2.7.1.48). Catalysed by uridine kinase: Chro.80328.
CMP <=> Cytidine. dATP + Cytidine <=> dADP + CMP (R01548). Catalysed by uridine kinase: Chro.80328.
CMP <=> Cytidine. dGTP + Cytidine <=> dGDP + CMP (R02091). Catalysed by uridine kinase: Chro.80328.
CMP <=> Cytidine. dCTP + Cytidine <=> dCDP + CMP (R02371). Catalysed by uridine kinase: Chro.80328.
CMP <=> Cytidine. dUTP + Cytidine <=> dUDP + CMP (R02372). Catalysed by uridine kinase: Chro.80328.
dUDP <=> dUMP. ATP + dUMP <=> ADP + dUDP (R02098, EC 2.7.4.9). Catalysed by dTMP kinase: Chro.50490.
dUMP <=> dCMP. dCMP + H2O <=> dUMP + Ammonia (R01663, EC 3.5.4.12). Catalysed by dCMP deaminase: dCMP deaminase (Chro.20294).
L-Serine <=> 5,10-Methylenetetrahydromethanopterin. L-Serine + 5,6,7,8-Tetrahydromethanopterin <=> 5,10-Methylenetetrahydromethanopterin + Glycine + H2O (R09099, EC 2.1.2.1). Catalysed by glycine hydroxymethyltransferase: Chro.80302, Chro.80306.
Hydroxyproline <=> L-1-Pyrroline-3-hydroxy-5-carboxylate. Hydroxyproline + NAD+ <=> L-1-Pyrroline-3-hydroxy-5-carboxylate + NADH + H+ (R03291, EC 1.5.1.2). Catalysed by pyrroline-5-carboxylate reductase: Chro.60426.
Hydroxyproline <=> L-1-Pyrroline-3-hydroxy-5-carboxylate. Hydroxyproline + NADP+ <=> L-1-Pyrroline-3-hydroxy-5-carboxylate + NADPH + H+ (R03293, EC 1.5.1.2). Catalysed by pyrroline-5-carboxylate reductase: Chro.60426.
alpha-D-Ribose 1-phosphate <=> D-Ribose 5-phosphate (R01057, EC 5.4.2.2). Catalysed by phosphoglucomutase: Chro.20343.
UMP <=> Uridine. UMP + H2O <=> Uridine + Orthophosphate (R00963, EC 3.1.3.5). Catalysed by 5'-nucleotidase: Chro.50026.
UMP <=> Uracil. UMP + Diphosphate <=> Uracil + 5-Phospho-alpha-D-ribose 1-diphosphate (R00966, EC 2.4.2.9). Catalysed by uracil phosphoribosyltransferase: Chro.10216.
UMP <=> Uridine. UTP + Uridine <=> UDP + UMP (R00967). Catalysed by uridine kinase: Chro.80328.
UMP <=> Uridine. GTP + Uridine <=> GDP + UMP (R00968, EC 2.7.1.48). Catalysed by uridine kinase: Chro.80328.
UMP <=> Uridine. ITP + Uridine <=> IDP + UMP (R00970). Catalysed by uridine kinase: Chro.80328.
UMP <=> Uridine. dGTP + Uridine <=> dGDP + UMP (R01880). Catalysed by uridine kinase: Chro.80328.
UMP <=> Uridine. dTTP + Uridine <=> dTDP + UMP (R02097). Catalysed by uridine kinase: Chro.80328.
UMP <=> Uridine. dCTP + Uridine <=> dCDP + UMP (R02327). Catalysed by uridine kinase: Chro.80328.
UMP <=> Uridine. dUTP + Uridine <=> dUDP + UMP (R02332). Catalysed by uridine kinase: Chro.80328.
Riboflavin <=> FMN. FMN + H2O <=> Riboflavin + Orthophosphate (R00548, EC 3.1.3.2). Catalysed by tartrate-resistant acid phosphatase type 5: Chro.20071, Chro.80016.
Thiamin diphosphate <=> Thiamin triphosphate. Thiamin diphosphate + ADP <=> Thiamin triphosphate + AMP (R11319, EC 2.7.4.3). Catalysed by adenylate kinase: Chro.50037.
1-Phosphatidyl-D-myo-inositol <=> Inositol 1-phosphate. 1-Phosphatidyl-D-myo-inositol + H2O <=> Inositol 1-phosphate + 1,2-Diacyl-sn-glycerol (R03332, EC 3.1.4.11). Catalysed by phosphatidylinositol phospholipase C, delta: Chro.40288.
myo-Inositol + CDP-diacylglycerol <=> 1-Phosphatidyl-D-myo-inositol. CDP-diacylglycerol + myo-Inositol <=> CMP + 1-Phosphatidyl-D-myo-inositol (R01802, EC 2.7.8.11). Catalysed by CDP-diacylglycerol--inositol 3-phosphatidyltransferase: Chro.80072.
1-Phosphatidyl-D-myo-inositol <=> 1-Phosphatidyl-1D-myo-inositol 3-phosphate. ATP + 1-Phosphatidyl-D-myo-inositol <=> ADP + 1-Phosphatidyl-1D-myo-inositol 3-phosphate (R03362, EC 2.7.1.137). Catalysed by phosphatidylinositol 3-kinase: Chro.60213.
1-Phosphatidyl-D-myo-inositol <=> 1-Phosphatidyl-1D-myo-inositol 4-phosphate. 1-Phosphatidyl-1D-myo-inositol 4-phosphate + H2O <=> 1-Phosphatidyl-D-myo-inositol + Orthophosphate (R11680, EC 3.1.3.-). Catalysed by phosphatidylinositol 4-phosphatase: Chro.40021.
(GlcN)1 (Ino(acyl)-P)1 (Man)4 (EtN)1 (P)1 <=> (GlcN)1 (Ino(acyl)-P)1 (Man)4 (EtN)2 (P)2. Phosphatidylethanolamine + G00140 <=> 1,2-Diacyl-sn-glycerol + G00141 (R05923, EC 2.7.-.-). Catalysed by GPI ethanolamine phosphate transferase 3 subunit O: Chro.80266.
2-Polyprenyl-6-methoxy-1,4-benzoquinone <=> 2-Polyprenyl-3-methyl-6-methoxy-1,4-benzoquinone. 2-Polyprenyl-6-methoxy-1,4-benzoquinone + S-Adenosyl-L-methionine <=> 2-Polyprenyl-3-methyl-6-methoxy-1,4-benzoquinone + S-Adenosyl-L-homocysteine (R08774). Catalysed by 2-methoxy-6-polyprenyl-1,4-benzoquinol methylase: Chro.10320.
Sucrose <=> D-Glucose + D-Fructose. Sucrose + H2O <=> D-Fructose + D-Glucose (R00801, EC 3.2.1.20). Catalysed by neutral alpha-glucosidase C: Chro.30190.
UDP-glucose <=> alpha,alpha'-Trehalose 6-phosphate. UDP-glucose + alpha-D-Glucose 6-phosphate <=> UDP + alpha,alpha'-Trehalose 6-phosphate (R02737, EC 2.4.1.15). Catalysed by trehalose 6-phosphate synthase/phosphatase: Chro.80565.
alpha,alpha'-Trehalose 6-phosphate <=> alpha,alpha-Trehalose. alpha,alpha'-Trehalose 6-phosphate + H2O <=> alpha,alpha-Trehalose + Orthophosphate (R02778, EC 3.1.3.12). Catalysed by trehalose 6-phosphate synthase/phosphatase: Chro.80565.
Nicotinate D-ribonucleotide <=> Nicotinate D-ribonucleoside. Nicotinate D-ribonucleotide + H2O <=> Nicotinate D-ribonucleoside + Orthophosphate (R03346, EC 3.1.3.5). Catalysed by 5'-nucleotidase: Chro.50026.
NAD+ <=> NADP+. ATP + NAD+ <=> ADP + NADP+ (R00104, EC 2.7.1.23). Catalysed by NAD+ kinase: Chro.80231.
NAD+ <=> NADP+. NADPH + NAD+ <=> NADP+ + NADH (R00112, EC 1.6.1.1). Catalysed by NAD(P) transhydrogenase: Chro.80274.
dGDP <=> dGTP. dGTP + Pyruvate <=> dGDP + Phosphoenolpyruvate (R01858, EC 2.7.1.40). Catalysed by pyruvate kinase: Chro.10234.
dGDP <=> dGMP. ATP + dGMP <=> ADP + dGDP (R02090, EC 2.7.4.8). Catalysed by guanylate kinase: Chro.70250.
Indole <=> L-Tryptophan. L-Serine + Indole <=> L-Tryptophan + H2O (R00674, EC 4.2.1.20). Catalysed by tryptophan synthase beta chain: Chro.50503.
Androstenedione <=> 5alpha-Androstane-3,17-dione. 5alpha-Androstane-3,17-dione + NADP+ <=> Androstenedione + NADPH + H+ (R10242, EC 1.3.1.22). Catalysed by 3-oxo-5-alpha-steroid 4-dehydrogenase 3 / polyprenol reductase: Chro.50250.
Thymidine <=> dTMP. ATP + Thymidine <=> ADP + dTMP (R01567, EC 2.7.1.21). Catalysed by thymidine kinase: Chro.50398.
Thymidine <=> dTMP. dTMP + H2O <=> Thymidine + Orthophosphate (R01569, EC 3.1.3.5). Catalysed by 5'-nucleotidase: Chro.50026.
Maltose <=> D-Glucose. Maltose + H2O <=> 2 D-Glucose (R00028, EC 3.2.1.20). Catalysed by neutral alpha-glucosidase C: Chro.30190.
Very-long-chain acyl-CoA <=> Very-long-chain trans-2,3-dehydroacyl-CoA. Very-long-chain acyl-CoA + NADP+ <=> Very-long-chain trans-2,3-dehydroacyl-CoA + NADPH + H+ (R10828, EC 1.3.1.93). Catalysed by very-long-chain enoyl-CoA reductase: Chro.20132.
N-Acylsphingosine <=> Sphingomyelin. Sphingomyelin + H2O <=> N-Acylsphingosine + Choline phosphate (R02541, EC 3.1.4.12). Catalysed by sphingomyelin phosphodiesterase 2: Chro.60267.
Molybdoenzyme molybdenum cofactor <=> Thio-molybdenum cofactor. Molybdoenzyme molybdenum cofactor + L-Cysteine + Reduced acceptor + H+ <=> Thio-molybdenum cofactor + L-Alanine + H2O + Acceptor (R11583, EC 2.8.1.9). Catalysed by molybdenum cofactor sulfurtransferase: Chro.20011.
Propanoate <=> Propanoyl-CoA. ATP + Propanoate + CoA <=> AMP + Diphosphate + Propanoyl-CoA (R00925, EC 6.2.1.1). Catalysed by acetyl-CoA synthetase: Chro.10418.
3,4-Dihydroxymandelaldehyde <=> 3,4-Dihydroxyphenylethyleneglycol. 3,4-Dihydroxyphenylethyleneglycol + NAD+ <=> 3,4-Dihydroxymandelaldehyde + NADH + H+ (R04880, EC 1.1.1.1). Catalysed by acetaldehyde dehydrogenase / alcohol dehydrogenase: Chro.80199.
alpha-D-Galactose 1-phosphate <=> UDP-alpha-D-galactose. UTP + alpha-D-Galactose 1-phosphate <=> Diphosphate + UDP-alpha-D-galactose (R00502, EC 2.7.7.64). Catalysed by UDP-sugar pyrophosphorylase: Chro.70213.
1-Alkyl-2-acylglycerol <=> 1-Alkyl-2-acylglycerophosphoethanolamine. CDP-ethanolamine + 1-Alkyl-2-acylglycerol <=> CMP + 1-Alkyl-2-acylglycerophosphoethanolamine (R06364, EC 2.7.8.1). Catalysed by ethanolaminephosphotransferase: Chro.40053, Chro.40314.
sn-Glycerol 3-phosphate <=> Glycerone phosphate. sn-Glycerol 3-phosphate + NAD+ <=> Glycerone phosphate + NADH + H+ (R00842, EC 1.1.1.8). Catalysed by glycerol-3-phosphate dehydrogenase (NAD+): Chro.20028.
1-Organyl-2-lyso-sn-glycero-3-phosphocholine <=> 1-Radyl-2-acyl-sn-glycero-3-phosphocholine. 1-Radyl-2-acyl-sn-glycero-3-phosphocholine + H2O <=> 1-Organyl-2-lyso-sn-glycero-3-phosphocholine + Carboxylate (R07387, EC 3.1.1.4). Catalysed by TAG lipase / steryl ester hydrolase / phospholipase A2 / LPA acyltransferase: Chro.20432.
1,2-Diacyl-sn-glycerol <=> Phosphatidate. ATP + 1,2-Diacyl-sn-glycerol <=> ADP + Phosphatidate (R02240, EC 2.7.1.107). Catalysed by diacylglycerol kinase (ATP): Chro.40493.
Cardiolipin <=> Phosphatidylglycerol. 2 Phosphatidylglycerol <=> Cardiolipin + Glycerol (R07390, EC 2.7.8.-). Catalysed by cardiolipin synthase A/B: Chro.30333.
D-Glucose 6-phosphate <=> D-Glucose. ATP + D-Glucose <=> ADP + D-Glucose 6-phosphate (R00299, EC 2.7.1.1). Catalysed by hexokinase: Chro.60435.
D-Glucose 6-phosphate <=> D-Fructose 6-phosphate (R00771, EC 5.3.1.9). Catalysed by glucose-6-phosphate isomerase: Chro.20336.
Cys-Gly <=> Glycine + L-Cysteine. Cys-Gly + H2O <=> L-Cysteine + Glycine (R00899, EC 3.4.11.1, 3.4.11.2). Catalysed by leucyl aminopeptidase: Chro.50116; aminopeptidase N: Chro.80395.
Glutathione <=> R-S-Glutathione. RX + Glutathione <=> Halide + R-S-Glutathione (R03522, EC 2.5.1.18). Catalysed by glutathione S-transferase: Chro.20398, Chro.70530.
R-S-Cysteinylglycine <=> S-Substituted L-cysteine. R-S-Cysteinylglycine + H2O <=> S-Substituted L-cysteine + Glycine (R04951, EC 3.4.11.1, 3.4.11.2). Catalysed by leucyl aminopeptidase: Chro.50116; aminopeptidase N: Chro.80395.
Glutathione disulfide <=> Glutathione. Hydrogen peroxide + 2 Glutathione <=> Glutathione disulfide + 2 H2O (R00274, EC 1.11.1.9). Catalysed by glutathione peroxidase: Chro.30063.
L-Asparagine <=> L-Aspartate. ATP + L-Aspartate + Ammonia <=> AMP + Diphosphate + L-Asparagine (R00483, EC 6.3.1.1). Catalysed by aspartate--ammonia ligase: Chro.50501.
IDP <=> IMP. IDP + H2O <=> IMP + Orthophosphate (R00961, EC 3.6.1.6). Catalysed by soluble calcium-activated nucleotidase 1: Chro.60194.
ITP <=> IDP. ATP + IDP <=> ADP + ITP (R00722, EC 2.7.4.6). Catalysed by nucleoside-diphosphate kinase: Chro.40219, Chro.50237.
Ethanol <=> Acetaldehyde. Ethanol + NAD+ <=> Acetaldehyde + NADH + H+ (R00754, EC 1.1.1.1). Catalysed by acetaldehyde dehydrogenase / alcohol dehydrogenase: Chro.80199.
Dolichyl phosphate D-mannose <=> GDP-mannose + Dolichyl phosphate. GDP-mannose + Dolichyl phosphate <=> GDP + Dolichyl phosphate D-mannose (R01009, EC 2.4.1.83). Catalysed by dolichol-phosphate mannosyltransferase: Chro.50175.
Butanal <=> Butanoyl-CoA. Butanal + CoA + NAD+ <=> Butanoyl-CoA + NADH + H+ (R01172, EC 1.2.1.10). Catalysed by acetaldehyde dehydrogenase / alcohol dehydrogenase: Chro.80199.
alpha-D-Xylose 1-phosphate <=> UDP-D-xylose. UTP + alpha-D-Xylose 1-phosphate <=> Diphosphate + UDP-D-xylose (R01471, EC 2.7.7.64). Catalysed by UDP-sugar pyrophosphorylase: Chro.70213.
Deoxycytidine <=> dCMP. dCMP + H2O <=> Deoxycytidine + Orthophosphate (R01664, EC 3.1.3.5). Catalysed by 5'-nucleotidase: Chro.50026.
D-Glucosamine <=> D-Glucosamine 6-phosphate. ATP + D-Glucosamine <=> ADP + D-Glucosamine 6-phosphate (R01961, EC 2.7.1.1). Catalysed by hexokinase: Chro.60435.
5alpha-Pregnane-3,20-dione <=> Progesterone. 5alpha-Pregnane-3,20-dione + NADP+ <=> Progesterone + NADPH + H+ (R02208, EC 1.3.1.22). Catalysed by 3-oxo-5-alpha-steroid 4-dehydrogenase 3 / polyprenol reductase: Chro.50250.
Arachidonate <=> Phosphatidylcholine. Phosphatidylcholine + H2O <=> 1-Acyl-sn-glycero-3-phosphocholine + Arachidonate (R01317, EC 3.1.1.4). Catalysed by TAG lipase / steryl ester hydrolase / phospholipase A2 / LPA acyltransferase: Chro.20432.
Nicotinamide-beta-riboside <=> Nicotinamide D-ribonucleotide. Nicotinamide D-ribonucleotide + H2O <=> Nicotinamide-beta-riboside + Orthophosphate (R02323, EC 3.1.3.5). Catalysed by 5'-nucleotidase: Chro.50026.
Deoxyuridine <=> dUMP. ATP + Deoxyuridine <=> ADP + dUMP (R02099, EC 2.7.1.21). Catalysed by thymidine kinase: Chro.50398.
Deoxyuridine <=> dUMP. dUMP + H2O <=> Deoxyuridine + Orthophosphate (R02102, EC 3.1.3.5). Catalysed by 5'-nucleotidase: Chro.50026.
N-Trimethyl-2-aminoethylphosphonate <=> CMP-N-trimethyl-2-aminoethylphosphonate. CTP + N-Trimethyl-2-aminoethylphosphonate <=> Diphosphate + CMP-N-trimethyl-2-aminoethylphosphonate (R02590, EC 2.7.7.15). Catalysed by choline-phosphate cytidylyltransferase: Chro.80135.
beta-D-Fructose 6-phosphate <=> alpha-D-Glucose 6-phosphate. alpha-D-Glucose 6-phosphate <=> beta-D-Fructose 6-phosphate (R02740, EC 5.3.1.9). Catalysed by glucose-6-phosphate isomerase: Chro.20336.
Pantetheine <=> Pantetheine 4'-phosphate. ATP + Pantetheine <=> ADP + Pantetheine 4'-phosphate (R02971, EC 2.7.1.33). Catalysed by type II pantothenate kinase: Chro.70552, Chro.80038.
Linoleate <=> Phosphatidylcholine. Phosphatidylcholine + H2O <=> 1-Acyl-sn-glycero-3-phosphocholine + Linoleate (R07064, EC 3.1.1.4). Catalysed by TAG lipase / steryl ester hydrolase / phospholipase A2 / LPA acyltransferase: Chro.20432.
Glutaminyl-tRNA <=> L-Glutamine. ATP + L-Glutamine + tRNA(Gln) <=> AMP + Diphosphate + Glutaminyl-tRNA (R03652, EC 6.1.1.18). Catalysed by glutaminyl-tRNA synthetase: Chro.10244.
Tryparedoxin <=> Tryparedoxin disulfide. 2'-Deoxyribonucleoside diphosphate + Tryparedoxin disulfide + H2O <=> Ribonucleoside diphosphate + Tryparedoxin (R08363, EC 1.17.4.1). Catalysed by ribonucleoside-diphosphate reductase subunit M1: Chro.60230; ribonucleoside-diphosphate reductase subunit M2: Chro.60090, Chro.60091.
Protein lysine <=> Protein N6-methyl-L-lysine. Protein lysine + S-Adenosyl-L-methionine <=> Protein N6-methyl-L-lysine + S-Adenosyl-L-homocysteine (R03875, EC 2.1.1.361). Catalysed by [histone H4]-lysine20 N-methyltransferase SETD8: Chro.40051.
(2S,3S)-3-Hydroxy-2-methylbutanoyl-CoA <=> 2-Methylacetoacetyl-CoA. (2S,3S)-3-Hydroxy-2-methylbutanoyl-CoA + NAD+ <=> 2-Methylacetoacetyl-CoA + NADH + H+ (R04203, EC 1.1.1.35). Catalysed by 3-hydroxyacyl-CoA dehydrogenase: Chro.30048.
2-Aminoethylphosphonate <=> CMP-2-aminoethylphosphonate. CTP + 2-Aminoethylphosphonate <=> Diphosphate + CMP-2-aminoethylphosphonate (R04247, EC 2.7.7.14). Catalysed by ethanolamine-phosphate cytidylyltransferase: Chro.70332.
CMP-2-aminoethylphosphonate <=> Diacylglyceryl-2-aminoethylphosphonate. CMP-2-aminoethylphosphonate + 1,2-Diacyl-sn-glycerol <=> CMP + Diacylglyceryl-2-aminoethylphosphonate (R04920, EC 2.7.8.1). Catalysed by ethanolaminephosphotransferase: Chro.40053, Chro.40314.
O-1-Alk-1-enyl-2-acyl-sn-glycero-3-phosphoethanolamine <=> 1-Alkenyl-2-acylglycerol. O-1-Alk-1-enyl-2-acyl-sn-glycero-3-phosphoethanolamine + CMP <=> 1-Alkenyl-2-acylglycerol + CDP-ethanolamine (R07384, EC 2.7.8.1). Catalysed by ethanolaminephosphotransferase: Chro.40053, Chro.40314.
L-Selenomethionine <=> Selenomethionyl-tRNA(Met). ATP + L-Selenomethionine + tRNA(Met) <=> AMP + Diphosphate + Selenomethionyl-tRNA(Met) (R04773, EC 6.1.1.10). Catalysed by methionyl-tRNA synthetase: Chro.80398.
trans-3-Chloroallyl aldehyde <=> trans-3-Chloro-2-propene-1-ol. trans-3-Chloro-2-propene-1-ol + NAD+ <=> trans-3-Chloroallyl aldehyde + NADH + H+ (R05233, EC 1.1.1.1). Catalysed by acetaldehyde dehydrogenase / alcohol dehydrogenase: Chro.80199.
cis-3-Chloroallyl aldehyde <=> cis-3-Chloro-2-propene-1-ol. cis-3-Chloro-2-propene-1-ol + NAD+ <=> cis-3-Chloroallyl aldehyde + NADH + H+ (R05234, EC 1.1.1.1). Catalysed by acetaldehyde dehydrogenase / alcohol dehydrogenase: Chro.80199.
1-(1-Alkenyl)-sn-glycero-3-phosphoethanolamine <=> O-1-Alk-1-enyl-2-acyl-sn-glycero-3-phosphoethanolamine. O-1-Alk-1-enyl-2-acyl-sn-glycero-3-phosphoethanolamine + H2O <=> 1-(1-Alkenyl)-sn-glycero-3-phosphoethanolamine + Carboxylate (R07379, EC 3.1.1.4). Catalysed by TAG lipase / steryl ester hydrolase / phospholipase A2 / LPA acyltransferase: Chro.20432.
1-(1-Alkenyl)-sn-glycero-3-phosphoethanolamine <=> 1-(1-Alkenyl)-sn-glycero-3-phosphate. 1-(1-Alkenyl)-sn-glycero-3-phosphoethanolamine + H2O <=> 1-(1-Alkenyl)-sn-glycero-3-phosphate + Ethanolamine (R07388, EC 3.1.4.39). Catalysed by lysophospholipase D: Chro.50344.
Very-long-chain (3R)-3-hydroxyacyl-CoA <=> Very-long-chain trans-2,3-dehydroacyl-CoA. Very-long-chain (3R)-3-hydroxyacyl-CoA <=> Very-long-chain trans-2,3-dehydroacyl-CoA + H2O (R10827, EC 4.2.1.134). Catalysed by very-long-chain (3R)-3-hydroxyacyl-CoA dehydratase: Chro.30252.
1-Phosphatidyl-1D-myo-inositol 3,5-bisphosphate <=> 1-Phosphatidyl-1D-myo-inositol 5-phosphate. 1-Phosphatidyl-1D-myo-inositol 3,5-bisphosphate + H2O <=> 1-Phosphatidyl-1D-myo-inositol 5-phosphate + Orthophosphate (R10928, EC 3.1.3.95). Catalysed by myotubularin-related protein 1/2: Chro.60412.
Polyprenol <=> Dolichol. Dolichol + NADP+ <=> Polyprenol + NADPH + H+ (R12299, EC 1.3.1.94). Catalysed by 3-oxo-5-alpha-steroid 4-dehydrogenase 3 / polyprenol reductase: Chro.50250.
Dolichol <=> Dolichyl phosphate. CTP + Dolichol <=> CDP + Dolichyl phosphate (R01018, EC 2.7.1.108). Catalysed by dolichol kinase: transmembrane protein 15 (Chro.20170).
Dolichal <=> ditrans,polycis-Polyprenal. Dolichal + NADP+ <=> ditrans,polycis-Polyprenal + NADPH + H+ (R13444, EC 1.3.1.94). Catalysed by 3-oxo-5-alpha-steroid 4-dehydrogenase 3 / polyprenol reductase: Chro.50250.

Other genes on the map:
Chro.20149: ATP synthase F1 sector beta subunit [K02112; EC 7.1.2.2, 7.2.2.1]
Chro.60082: ATP synthase alpha chain [K02132]
Chro.20148: ATP synthase beta chain, mitochondrial precursor [K02133; EC 7.1.2.2]
Chro.20424: vacuolar ATP synthase subunit h [K02144]
Chro.70559: vacuolar ATP synthase catalytic subunit a [K02145; EC 7.1.2.2]
Chro.50039: ATP synthase (C/AC39) subunit [K02146]
Chro.80195: vacuolar ATP synthase subunit b [K02147]
Chro.40070: vacuolar ATP synthase [K02148]
Chro.50340: vacuolar ATP synthase subunit D [K02149]
Chro.80048: vacuolar ATP synthase subunit E [K02150]
Chro.50302: vacuolar ATP synthase subunit F [K02151]
Chro.20032: vacuolar ATP synthase subunit g [K02152]
Chro.40167: vacuolar proton translocating ATPase 116 kDa subunit a isoform 1 [K02154]
Chro.10062: vacuolar ATP synthetase [K02155]
Chro.10063: vacuolar ATP synthase 16 kDa proteolipid subunit (V-ATPase 16 kDa proteolipid subunit) [K02155]
Chro.80551: V-ATPase subunit c'' proteolipid [K03661]
Chro.70218: NADH dehydrogenase [K03885; EC 1.6.5.9]
Chro.10032: GPI-anchor transamidase (U32517) -related [K05290]
Chro.60376: hypothetical protein [K05292]
Chro.70068: hypothetical protein [K05293]

Modules complete in this genome:
Deoxyribonucleotide biosynthesis, ADP/GDP/CDP/UDP => dATP/dGTP/dCTP/dUTP (M00053)
beta-Oxidation, acyl-CoA synthesis (M00086)
Glycolysis, core module involving three-carbon compounds (M00002)
Glycolysis (Embden-Meyerhof pathway), glucose => pyruvate (M00001)
Proline biosynthesis, glutamate => proline (M00015)
UDP-Glc biosynthesis, Glc => UDP-Glc (M00549)
N-glycosylation by oligosaccharyltransferase (M00072)
Triacylglycerol biosynthesis (M00089)
Phosphatidylethanolamine (PE) biosynthesis, ethanolamine => PE (M00092)
Pyrimidine deoxyribonucleotide biosynthesis, UDP => dTTP (M00938)
GDP-Man biosynthesis, Man => GDP-Man (M01015)

Related pathways:
Glycolysis / Gluconeogenesis; Pentose phosphate pathway; Pentose and glucuronate interconversions; Fructose and mannose metabolism; Galactose metabolism; Ascorbate and aldarate metabolism; Fatty acid biosynthesis; Fatty acid elongation; Fatty acid degradation; Oxidative phosphorylation; Purine metabolism; Pyrimidine metabolism; Alanine, aspartate and glutamate metabolism; Glycine, serine and threonine metabolism; Cysteine and methionine metabolism; Lysine degradation; Arginine and proline metabolism; Carbapenem biosynthesis; Phenylalanine, tyrosine and tryptophan biosynthesis; Phosphonate and phosphinate metabolism; Selenocompound metabolism; Cyanoamino acid metabolism; Glutathione metabolism; Starch and sucrose metabolism; N-Glycan biosynthesis; Various types of N-glycan biosynthesis; Other types of O-glycan biosynthesis; Amino sugar and nucleotide sugar metabolism; Glycerolipid metabolism; Inositol phosphate metabolism; Glycosylphosphatidylinositol (GPI)-anchor biosynthesis; Glycerophospholipid metabolism; Ether lipid metabolism; Pyruvate metabolism; Glyoxylate and dicarboxylate metabolism; Propanoate metabolism; Butanoate metabolism; One carbon pool by folate; Thiamine metabolism; Riboflavin metabolism; Nicotinate and nicotinamide metabolism; Pantothenate and CoA biosynthesis; Folate biosynthesis; Porphyrin metabolism; Terpenoid backbone biosynthesis; Biosynthesis of unsaturated fatty acids
